E. coli iJR904 (bioasp/meneco-pp): Folate Metabolism
Organism: an organism or community that the file does not name
6 reactions.
The model file names no subsystems; reactions are grouped by the subsystem or pathway that their identifiers have in BiGG, VMH, KEGG or MetaCyc, so a group may be only a fragment of its pathway.

1. Methylenetetrahydrofolate dehydrogenase (NADP) (MTHFD), EC 1.5.1.5
   5,10-Methylenetetrahydrofolate + NADP+ <-> 5,10-Methenyltetrahydrofolate + NADPH  (cytosol)

2. Methenyltetrahydrofolate cyclohydrolase (MTHFC), EC 1.5.1.15, 3.5.4.9
   H2O + 5,10-Methenyltetrahydrofolate <-> 10-Formyltetrahydrofolate + H+  (cytosol)

3. Formyltetrahydrofolate deformylase (FTHFD), EC 3.5.1.10
   10-Formyltetrahydrofolate + H2O -> H+ + 5,6,7,8-Tetrahydrofolate + Formate  (cytosol)

4. Formate-tetrahydrofolate ligase (FTHFLi), EC 6.3.4.3
   ATP C10H12N5O13P3 + Formate + 5,6,7,8-Tetrahydrofolate -> ADP C10H12N5O10P2 + 10-Formyltetrahydrofolate + Phosphate  (cytosol)

5. Tetrahydrofolate aminomethyltransferase (THFAT), EC 2.1.2.10
   H2O + 5,10-Methenyltetrahydrofolate -> H+ + 5-Formyltetrahydrofolate  (cytosol)

6. 5,10-methylenetetrahydrofolate reductase (NADH) (MTHFR2), EC 1.5.1.20
   2 H+ + 5,10-Methylenetetrahydrofolate + NADH -> NAD+ + 5-Methyltetrahydrofolate  (cytosol)